One subsystem of Path2Models BMID000000140825, a genome-scale metabolic model of Selenomonas sputigena (strain ATCC 35185 / DSM 20758 / VPI D19B-28): 1 reaction and 1 gene.
The model assigns no subsystems; reactions are grouped by the KEGG pathway of their KEGG reaction, so a group may be only a fragment of its pathway. Arrows are two-way because the pipeline did not curate directions.

1. UDP-glucose:NAD+ 6-oxidoreductase, EC 1.1.1.22
   H2O + UDP-D-glucose(2-) + 2 NAD(+) <=> 3 H(+) + 2 NADH(2-) + UDP-alpha-D-glucuronate(3-)  (intracellular)
   Genes: MetaCyc_GCBU_182_MONOMER

Subsystem: Ascorbate and aldarate metabolism